A KEGG organism pathway
Organism: Olleya sp. Bg11-27 (Prokaryotes > Bacteria > Bacteroidota > Olleya) (part 2 of 6)
Genes are placed on KEGG's reference pathway by orthology. The organism may not use every step.

[Reaction sequence 10]
Step 6: 2-Amino-3-carboxymuconate semialdehyde <=> Quinolinate. Quinolinate + H2O <=> 2-Amino-3-carboxymuconate semialdehyde (R04293). Non-enzymatic.
Step 7: Quinolinate <=> Nicotinate D-ribonucleotide. Nicotinate D-ribonucleotide + Diphosphate + CO2 <=> Quinolinate + 5-Phospho-alpha-D-ribose 1-diphosphate (R03348, EC 2.4.2.19). Catalysed by nicotinate-nucleotide pyrophosphorylase (carboxylating): nadC (CW732_09880).
Step 8: Nicotinate D-ribonucleotide <=> Deamino-NAD+. ATP + Nicotinate D-ribonucleotide <=> Diphosphate + Deamino-NAD+ (R03005, EC 2.7.7.18). Catalysed by nicotinate-nucleotide adenylyltransferase: CW732_01935.
Step 9: Deamino-NAD+ <=> NAD+. ATP + Deamino-NAD+ + Ammonia <=> AMP + Diphosphate + NAD+ (R00189, EC 6.3.1.5). Catalysed by NAD+ synthase: nadE (CW732_00250).

[Reaction sequence 11]
Step 1: L-Tryptophan <=> L-Formylkynurenine. Reaction R00678 (CW732_01675), as in step 1 of reaction sequence 10.
Step 2: L-Formylkynurenine <=> L-Kynurenine. Reaction R01959 (CW732_01220), as in step 2 of reaction sequence 10.
Step 3: L-Kynurenine <=> 3-Hydroxy-L-kynurenine. Reaction R01960 (CW732_07070), as in step 3 of reaction sequence 10.
Step 4: 3-Hydroxy-L-kynurenine <=> 3-Hydroxyanthranilate. Reaction R02668 (kynU), as in step 4 of reaction sequence 10.
Step 5: 3-Hydroxyanthranilate <=> 2-Amino-3-carboxymuconate semialdehyde. Reaction R02665 (CW732_07045), as in step 5 of reaction sequence 10.
Step 6: 2-Amino-3-carboxymuconate semialdehyde <=> 2-Aminomuconate semialdehyde. 2-Amino-3-carboxymuconate semialdehyde <=> 2-Aminomuconate semialdehyde + CO2 (R04323, EC 4.1.1.45). Catalysed by aminocarboxymuconate-semialdehyde decarboxylase: CW732_07040.
Step 7: 2-Aminomuconate semialdehyde <=> 2-Aminomuconate. 2-Aminomuconate semialdehyde + NAD+ + H2O <=> 2-Aminomuconate + H+ + NADH (R03889, EC 1.2.1.32). Catalysed by aminomuconate-semialdehyde/2-hydroxymuconate-6-semialdehyde dehydrogenase: CW732_07060.

[Reaction sequence 12]
Step 1: Chorismate <=> Anthranilate. Chorismate + Ammonia <=> Anthranilate + Pyruvate + H2O (R00985, EC 4.1.3.27). Catalysed by anthranilate synthase component I: CW732_18595; anthranilate synthase component II: CW732_18600. Alternatively: Chorismate + L-Glutamine <=> Anthranilate + Pyruvate + L-Glutamate (R00986, EC 4.1.3.27). Catalysed by anthranilate synthase component I: CW732_18595; anthranilate synthase component II: CW732_18600.
Step 2: Anthranilate <=> N-(5-Phospho-D-ribosyl)anthranilate. N-(5-Phospho-D-ribosyl)anthranilate + Diphosphate <=> Anthranilate + 5-Phospho-alpha-D-ribose 1-diphosphate (R01073, EC 2.4.2.18). Catalysed by anthranilate phosphoribosyltransferase: trpD (CW732_18605).
Step 3: N-(5-Phospho-D-ribosyl)anthranilate <=> 1-(2-Carboxyphenylamino)-1-deoxy-D-ribulose 5-phosphate (R03509, EC 5.3.1.24). Catalysed by phosphoribosylanthranilate isomerase: CW732_18615.
Step 4: 1-(2-Carboxyphenylamino)-1-deoxy-D-ribulose 5-phosphate <=> Indoleglycerol phosphate. 1-(2-Carboxyphenylamino)-1-deoxy-D-ribulose 5-phosphate <=> Indoleglycerol phosphate + CO2 + H2O (R03508, EC 4.1.1.48). Catalysed by indole-3-glycerol phosphate synthase: CW732_18610.
Step 5: Indoleglycerol phosphate <=> L-Tryptophan. L-Serine + Indoleglycerol phosphate <=> L-Tryptophan + D-Glyceraldehyde 3-phosphate + H2O (R02722, EC 4.2.1.20). Catalysed by tryptophan synthase alpha chain: CW732_18630; tryptophan synthase beta chain: trpB (CW732_18620).

[Reaction sequence 13]
Step 1: Acetyl-CoA + Oxaloacetate <=> Citrate. Reaction R00351 (gltA), as in step 1 of reaction sequence 2.
Step 2: Citrate <=> cis-Aconitate. Reaction R01325 (CW732_09525, CW732_09530), as in step 2 of reaction sequence 2.
Step 3: cis-Aconitate <=> Isocitrate. Reaction R01900 (CW732_09525, CW732_09530), as in step 2 of reaction sequence 2.
Step 4: Isocitrate <=> Glyoxylate. Isocitrate <=> Succinate + Glyoxylate (R00479, EC 4.1.3.1). Catalysed by isocitrate/methylisocitrate lyase: CW732_08930.
Step 5: Acetyl-CoA + Glyoxylate <=> (S)-Malate. (S)-Malate + CoA <=> Acetyl-CoA + H2O + Glyoxylate (R00472, EC 2.3.3.9). Catalysed by malate synthase: CW732_08935.
Step 6: (S)-Malate <=> Oxaloacetate. Reaction R00342 (CW732_17740), as in step 10 of reaction sequence 2.

[Reaction sequence 14]
Step 1: L-Aspartate <=> 4-Phospho-L-aspartate. Reaction R00480 (CW732_04100, CW732_04985, CW732_06180, CW732_11805), as in step 1 of reaction sequence 7.
Step 2: 4-Phospho-L-aspartate <=> L-Aspartate 4-semialdehyde. Reaction R02291 (CW732_02460), as in step 2 of reaction sequence 7.
Step 3: L-Aspartate 4-semialdehyde <=> L-Homoserine. L-Homoserine + NAD+ <=> L-Aspartate 4-semialdehyde + NADH + H+ (R01773, EC 1.1.1.3). Catalysed by bifunctional aspartokinase / homoserine dehydrogenase 1: CW732_06180, CW732_11805. Alternatively: L-Homoserine + NADP+ <=> L-Aspartate 4-semialdehyde + NADPH + H+ (R01775, EC 1.1.1.3). Catalysed by bifunctional aspartokinase / homoserine dehydrogenase 1: CW732_06180, CW732_11805.
Step 4: L-Homoserine <=> O-Phospho-L-homoserine. ATP + L-Homoserine <=> ADP + O-Phospho-L-homoserine (R01771, EC 2.7.1.39). Catalysed by homoserine kinase: CW732_11800.
Step 5: O-Phospho-L-homoserine <=> L-Threonine. O-Phospho-L-homoserine + H2O <=> L-Threonine + Orthophosphate (R01466, EC 4.2.3.1). Catalysed by threonine synthase: CW732_11795.

[Reaction sequence 15 (genes listed for only part of it)]
Step 1: Geranylgeranyl diphosphate <=> Prephytoene diphosphate. 2 Geranylgeranyl diphosphate <=> Diphosphate + Prephytoene diphosphate (R02065, EC 2.5.1.32). Catalysed by 15-cis-phytoene synthase: CW732_09560.
Step 2: Prephytoene diphosphate <=> 15-cis-Phytoene. Prephytoene diphosphate <=> Diphosphate + 15-cis-Phytoene (R04218, EC 2.5.1.32). Catalysed by 15-cis-phytoene synthase: CW732_09560.
Step 3: 15-cis-Phytoene <=> 15,9'-dicis-Phytofluene. Reaction R09653. No gene is listed for this step.
Step 4: 15,9'-dicis-Phytofluene <=> 9,15,9'-tricis-zeta-Carotene. Reaction R09654. No gene is listed for this step.
Step 5: 9,15,9'-tricis-zeta-Carotene <=> 9,9'-dicis-zeta-Carotene. Reaction R09655. No gene is listed for this step.
Step 6: 9,9'-dicis-zeta-Carotene <=> 7,9,9'-tricis-Neurosporene. Reaction R09656. No gene is listed for this step.
Step 7: 7,9,9'-tricis-Neurosporene <=> 7,9,7',9'-tetracis-Lycopene. Reaction R09658. No gene is listed for this step.
Step 8: 7,9,7',9'-tetracis-Lycopene <=> Lycopene. Reaction R07512. No gene is listed for this step.
Step 9: From the product of step 2: 15-cis-Phytoene <=> all-trans-Phytofluene. 15-cis-Phytoene + Acceptor <=> all-trans-Phytofluene + Reduced acceptor (R09692, EC 1.3.99.28, 1.3.99.29, 1.3.99.31). Catalysed by phytoene desaturase: CW732_09565.
Step 10: all-trans-Phytofluene <=> all-trans-zeta-Carotene. all-trans-Phytofluene + Acceptor <=> all-trans-zeta-Carotene + Reduced acceptor (R04787, EC 1.3.99.28, 1.3.99.29, 1.3.99.31). Catalysed by phytoene desaturase: CW732_09565.
Step 11: all-trans-zeta-Carotene <=> all-trans-Neurosporene. all-trans-zeta-Carotene + Reduced acceptor + Oxygen <=> all-trans-Neurosporene + 2 H2O + Acceptor (R04798, EC 1.3.99.26, 1.3.99.28, 1.3.99.31). Catalysed by phytoene desaturase: CW732_09565.
Step 12: all-trans-Neurosporene <=> Lycopene. all-trans-Neurosporene + Reduced acceptor + Oxygen <=> Lycopene + Acceptor + 2 H2O (R04800, EC 1.3.99.26, 1.3.99.31). Catalysed by phytoene desaturase: CW732_09565.

[Reaction sequence 16]
Step 1: IMP <=> Xanthosine 5'-phosphate. IMP + NAD+ + H2O <=> Xanthosine 5'-phosphate + NADH + H+ (R01130, EC 1.1.1.205). Catalysed by IMP dehydrogenase: CW732_09355.
Step 2: Xanthosine 5'-phosphate <=> GMP. ATP + Xanthosine 5'-phosphate + Ammonia <=> AMP + Diphosphate + GMP (R01230, EC 6.3.5.2). Catalysed by GMP synthase (glutamine-hydrolysing): guaA (CW732_08640). Alternatively: ATP + Xanthosine 5'-phosphate + L-Glutamine + H2O <=> AMP + Diphosphate + GMP + L-Glutamate (R01231, EC 6.3.5.2). Catalysed by GMP synthase (glutamine-hydrolysing): guaA.
Step 3: GMP <=> GDP. ATP + GMP <=> ADP + GDP (R00332, EC 2.7.4.8). Catalysed by guanylate kinase: CW732_01930.
Step 4: GDP <=> GTP. ATP + GDP <=> ADP + GTP (R00330, EC 2.7.4.6). Catalysed by nucleoside-diphosphate kinase: CW732_17115.

[Reaction sequence 17]
Step 1: UMP <=> UDP. ATP + UMP <=> ADP + UDP (R00158, EC 2.7.4.22). Catalysed by uridylate kinase: CW732_05475.
Step 2: UDP <=> UTP. ATP + UDP <=> ADP + UTP (R00156, EC 2.7.4.6). Catalysed by nucleoside-diphosphate kinase: CW732_17115.
Step 3: UTP <=> CTP. ATP + UTP + Ammonia <=> ADP + Orthophosphate + CTP (R00571, EC 6.3.4.2). Catalysed by CTP synthase: CW732_08665. Alternatively: ATP + UTP + L-Glutamine + H2O <=> ADP + Orthophosphate + CTP + L-Glutamate (R00573, EC 6.3.4.2). Catalysed by CTP synthase: CW732_08665.
Step 4: CTP <=> CDP. ATP + CDP <=> ADP + CTP (R00570, EC 2.7.4.6). Catalysed by nucleoside-diphosphate kinase: CW732_17115.

[Reaction sequence 18]
Step 1: D-Fructose 6-phosphate + D-Glyceraldehyde 3-phosphate <=> D-Erythrose 4-phosphate + D-Xylulose 5-phosphate (R01067, EC 2.2.1.1). Catalysed by transketolase: CW732_09615, CW732_09620.
Step 2: D-Erythrose 4-phosphate + D-Fructose 6-phosphate <=> Sedoheptulose 7-phosphate + D-Glyceraldehyde 3-phosphate. Sedoheptulose 7-phosphate + D-Glyceraldehyde 3-phosphate <=> D-Erythrose 4-phosphate + D-Fructose 6-phosphate (R08575, EC 2.2.1.2). Catalysed by transaldolase: fsa (CW732_10705).
Step 3: Sedoheptulose 7-phosphate + D-Glyceraldehyde 3-phosphate <=> D-Ribose 5-phosphate + D-Xylulose 5-phosphate (R01641, EC 2.2.1.1). Catalysed by transketolase: CW732_09615, CW732_09620.
Step 4: D-Xylulose 5-phosphate <=> D-Ribulose 5-phosphate. D-Ribulose 5-phosphate <=> D-Xylulose 5-phosphate (R01529, EC 5.1.3.1). Catalysed by ribulose-phosphate 3-epimerase: CW732_05995.
Step 5: D-Ribulose 5-phosphate <=> D-Ribose 5-phosphate. D-Ribose 5-phosphate <=> D-Ribulose 5-phosphate (R01056, EC 5.3.1.6). Catalysed by ribose 5-phosphate isomerase B: rpiB (CW732_02960).

[Reaction sequence 19]
Step 1: Pantothenate <=> D-4'-Phosphopantothenate. ATP + Pantothenate <=> ADP + D-4'-Phosphopantothenate (R03018, EC 2.7.1.33). Catalysed by type III pantothenate kinase: CW732_05720.
Step 2: D-4'-Phosphopantothenate <=> (R)-4'-Phosphopantothenoyl-L-cysteine. CTP + D-4'-Phosphopantothenate + L-Cysteine <=> CMP + Diphosphate + (R)-4'-Phosphopantothenoyl-L-cysteine (R04231, EC 6.3.2.5). Catalysed by phosphopantothenoylcysteine decarboxylase / phosphopantothenate---cysteine ligase: coaBC (CW732_10400).
Step 3: (R)-4'-Phosphopantothenoyl-L-cysteine <=> Pantetheine 4'-phosphate. (R)-4'-Phosphopantothenoyl-L-cysteine <=> Pantetheine 4'-phosphate + CO2 (R03269, EC 4.1.1.36). Catalysed by phosphopantothenoylcysteine decarboxylase / phosphopantothenate---cysteine ligase: coaBC.
Step 4: Pantetheine 4'-phosphate <=> Dephospho-CoA. ATP + Pantetheine 4'-phosphate <=> Diphosphate + Dephospho-CoA (R03035, EC 2.7.7.3). Catalysed by pantetheine-phosphate adenylyltransferase: CW732_18935.
Step 5: Dephospho-CoA <=> CoA. ATP + Dephospho-CoA <=> ADP + CoA (R00130, EC 2.7.1.24). Catalysed by dephospho-CoA kinase: CW732_10440.

[Reaction sequence 20]
Step 1: Sulfate <=> Adenylyl sulfate. ATP + Sulfate <=> Diphosphate + Adenylyl sulfate (R00529, EC 2.7.7.4). Catalysed by sulfate adenylyltransferase subunit 1: CW732_03215; sulfate adenylyltransferase subunit 2: CW732_03200.
Step 2: Adenylyl sulfate <=> 3'-Phosphoadenylyl sulfate. ATP + Adenylyl sulfate <=> ADP + 3'-Phosphoadenylyl sulfate (R00509, EC 2.7.1.25). Catalysed by adenylylsulfate kinase: cysC (CW732_03195).
Step 3: 3'-Phosphoadenylyl sulfate <=> Sulfite. Thioredoxin + 3'-Phosphoadenylyl sulfate <=> Thioredoxin disulfide + Sulfite + Adenosine 3',5'-bisphosphate (R02021, EC 1.8.4.8). Catalysed by phosphoadenosine phosphosulfate reductase: CW732_06220.
Step 4: Sulfite <=> Hydrogen sulfide. Hydrogen sulfide + 3 NADP+ + 3 H2O <=> Sulfite + 3 NADPH + 3 H+ (R00858, EC 1.8.1.2). Catalysed by sulfite reductase (NADPH) flavoprotein alpha-component: CW732_02040. Alternatively: Hydrogen sulfide + 6 Oxidized ferredoxin + 3 H2O <=> Sulfite + 6 Reduced ferredoxin + 6 H+ (R00859, EC 1.8.7.1). Catalysed by sulfite reductase (ferredoxin): CW732_06225.

[Reaction sequence 21]
Step 1: L-Methionine <=> S-Adenosyl-L-methionine. Orthophosphate + Diphosphate + S-Adenosyl-L-methionine <=> ATP + L-Methionine + H2O (R00177, EC 2.5.1.6). Catalysed by S-adenosylmethionine synthetase: CW732_06160.
Step 2: S-Adenosyl-L-methionine <=> S-Adenosyl-L-homocysteine. S-Adenosyl-L-methionine + DNA cytosine <=> S-Adenosyl-L-homocysteine + 5-Methylcytosine in DNA (R04858, EC 2.1.1.37). Catalysed by DNA (cytosine-5)-methyltransferase 1: CW732_00940.
Step 3: S-Adenosyl-L-homocysteine <=> L-Homocysteine. S-Adenosyl-L-homocysteine + H2O <=> Adenosine + L-Homocysteine (R00192, EC 3.13.2.1). Catalysed by adenosylhomocysteinase: CW732_04805.
Step 4: L-Serine + L-Homocysteine <=> L-Cystathionine. L-Serine + L-Homocysteine <=> L-Cystathionine + H2O (R01290, EC 4.2.1.22). Catalysed by cystathionine beta-synthase: CW732_13885, CW732_18185.

[Reaction sequence 22]
Step 1: IMP <=> N6-(1,2-Dicarboxyethyl)-AMP. GTP + IMP + L-Aspartate <=> GDP + Orthophosphate + N6-(1,2-Dicarboxyethyl)-AMP (R01135, EC 6.3.4.4). Catalysed by adenylosuccinate synthase: CW732_08080, CW732_18855.
Step 2: N6-(1,2-Dicarboxyethyl)-AMP <=> AMP. N6-(1,2-Dicarboxyethyl)-AMP <=> Fumarate + AMP (R01083, EC 4.3.2.2). Catalysed by adenylosuccinate lyase: CW732_16215.
Step 3: AMP <=> ADP. ATP + AMP <=> 2 ADP (R00127, EC 2.7.4.3). Catalysed by adenylate kinase: CW732_07360.
Step 4: ADP <=> ATP. ATP + NDP <=> ADP + Nucleoside triphosphate (R00331, EC 2.7.4.6). Catalysed by nucleoside-diphosphate kinase: CW732_17115.

[Reaction sequence 23]
Step 1: D-Ribulose 5-phosphate <=> D-Arabinose 5-phosphate. D-Arabinose 5-phosphate <=> D-Ribulose 5-phosphate (R01530, EC 5.3.1.13). Catalysed by arabinose-5-phosphate isomerase: CW732_09185.
Step 2: D-Arabinose 5-phosphate <=> 3-Deoxy-D-manno-octulosonate 8-phosphate. 3-Deoxy-D-manno-octulosonate 8-phosphate + Orthophosphate <=> Phosphoenolpyruvate + D-Arabinose 5-phosphate + H2O (R03254, EC 2.5.1.55). Catalysed by 2-dehydro-3-deoxyphosphooctonate aldolase (KDO 8-P synthase): CW732_18320.
Step 3: 3-Deoxy-D-manno-octulosonate 8-phosphate <=> 3-Deoxy-D-manno-octulosonate. 3-Deoxy-D-manno-octulosonate 8-phosphate + H2O <=> 3-Deoxy-D-manno-octulosonate + Orthophosphate (R03350, EC 3.1.3.45). Catalysed by 3-deoxy-D-manno-octulosonate 8-phosphate phosphatase (KDO 8-P phosphatase): CW732_16080.
Step 4: 3-Deoxy-D-manno-octulosonate <=> CMP-3-deoxy-D-manno-octulosonate. CTP + 3-Deoxy-D-manno-octulosonate <=> Diphosphate + CMP-3-deoxy-D-manno-octulosonate (R03351, EC 2.7.7.38). Catalysed by 3-deoxy-manno-octulosonate cytidylyltransferase (CMP-KDO synthetase): kdsB (CW732_11510).

[Reaction sequence 24 (genes listed for only part of it)]
Step 1: L-Histidine <=> Urocanate. L-Histidine <=> Urocanate + Ammonia (R01168, EC 4.3.1.3). Catalysed by histidine ammonia-lyase: hutH (CW732_11820).
Step 2: Urocanate <=> 4-Imidazolone-5-propanoate. 4-Imidazolone-5-propanoate <=> Urocanate + H2O (R02914, EC 4.2.1.49). Catalysed by urocanate hydratase: CW732_00085.
Step 3: 4-Imidazolone-5-propanoate <=> N-Formimino-L-glutamate. 4-Imidazolone-5-propanoate + H2O <=> N-Formimino-L-glutamate (R02288, EC 3.5.2.7). Catalysed by imidazolonepropionase: CW732_13945.
Step 4: N-Formimino-L-glutamate <=> N-Formyl-L-glutamate. Reaction R02286. No gene is listed for this step.
Step 5: N-Formyl-L-glutamate <=> L-Glutamate. Reaction R00525. No gene is listed for this step.
* Alternative to steps 4-5: N-Formimino-L-glutamate <=> L-Glutamate. N-Formimino-L-glutamate + H2O <=> L-Glutamate + Formamide (R02285, EC 3.5.3.8). Catalysed by formiminoglutamase: CW732_13955.

[Reaction sequence 25]
Step 1: Glycine + Lipoylprotein <=> [Protein]-S8-aminomethyldihydrolipoyllysine + CO2 (R03425, EC 1.4.4.2). Catalysed by glycine cleavage system P protein (glycine dehydrogenase): gcvP (CW732_07290).
Step 2: [Protein]-S8-aminomethyldihydrolipoyllysine + Tetrahydrofolate <=> Dihydrolipoylprotein + 5,10-Methylenetetrahydrofolate + Ammonia (R04125, EC 2.1.2.10). Catalysed by glycine cleavage system T protein (aminomethyltransferase): gcvT (CW732_13780).
Step 3: Dihydrolipoylprotein <=> Lipoylprotein. Dihydrolipoylprotein + NAD+ <=> Lipoylprotein + NADH + H+ (R03815, EC 1.8.1.4). Catalysed by dihydrolipoyl dehydrogenase: lpdA.
Step 4: From the substrate of step 2: Glycine + Tetrahydrofolate <=> Ammonia + 5,10-Methylenetetrahydrofolate. Glycine + Tetrahydrofolate + NAD+ <=> 5,10-Methylenetetrahydrofolate + Ammonia + CO2 + NADH + H+ (R01221, EC 1.4.1.27). Catalysed by glycine cleavage system P protein (glycine dehydrogenase): gcvP; dihydrolipoyl dehydrogenase: lpdA; glycine cleavage system T protein (aminomethyltransferase): gcvT; glycine cleavage system H protein: gcvH (CW732_00760).

[Reaction sequence 26]
Step 1: 3-Methyl-2-oxobutanoic acid + Acetyl-CoA <=> alpha-Isopropylmalate. alpha-Isopropylmalate + CoA <=> Acetyl-CoA + 3-Methyl-2-oxobutanoic acid + H2O (R01213, EC 2.3.3.13). Catalysed by 2-isopropylmalate synthase: CW732_02695.
Step 2: alpha-Isopropylmalate => (2R,3S)-3-Isopropylmalate. alpha-Isopropylmalate <=> 2-Isopropylmaleate + H2O (R03968, EC 4.2.1.33). Catalysed by 3-isopropylmalate/(R)-2-methylmalate dehydratase large subunit: leuC (CW732_02700); 3-isopropylmalate/(R)-2-methylmalate dehydratase small subunit: leuD (CW732_02705). Then: (2R,3S)-3-Isopropylmalate <=> 2-Isopropylmaleate + H2O (R04001, EC 4.2.1.33). Catalysed by 3-isopropylmalate/(R)-2-methylmalate dehydratase large subunit: leuC; 3-isopropylmalate/(R)-2-methylmalate dehydratase small subunit: leuD.
Step 3: (2R,3S)-3-Isopropylmalate <=> 4-Methyl-2-oxopentanoate. (2R,3S)-3-Isopropylmalate + NAD+ <=> (2S)-2-Isopropyl-3-oxosuccinate + NADH + H+ (R04426, EC 1.1.1.85). Catalysed by 3-isopropylmalate dehydrogenase: leuB (CW732_02710). Then: 4-Methyl-2-oxopentanoate + CO2 <=> (2S)-2-Isopropyl-3-oxosuccinate (R01652). Non-enzymatic.

[Reaction sequence 27 (genes listed for only part of it)]
Step 1: Acetyl-CoA <=> Malonyl-CoA. ATP + Acetyl-CoA + HCO3- <=> ADP + Orthophosphate + Malonyl-CoA (R00742, EC 6.4.1.2). Catalysed by acetyl-CoA carboxylase, biotin carboxylase subunit: accC (CW732_02650); acetyl-CoA carboxylase carboxyl transferase subunit alpha: CW732_09640; acetyl-CoA carboxylase carboxyl transferase subunit beta: CW732_06095; acetyl-CoA carboxylase biotin carboxyl carrier protein: CW732_02655.
Step 2: Malonyl-CoA <=> Malonyl-[acyl-carrier protein]. Malonyl-CoA + Acyl-carrier protein <=> CoA + Malonyl-[acyl-carrier protein] (R01626, EC 2.3.1.39). Catalysed by [acyl-carrier-protein] S-malonyltransferase: fabD (CW732_00270).
Step 3: From the substrate of step 1: Acetyl-CoA <=> Acetyl-[acyl-carrier protein]. Reaction R01624. No gene is listed for this step.
Step 4: Acetyl-[acyl-carrier protein] + Malonyl-[acyl-carrier protein] <=> Acetoacetyl-[acp]. Reaction R04355 (CW732_02580, fabF), as in step 1 of reaction sequence 1.
* Alternative to steps 3-4: Acetyl-CoA + Malonyl-[acyl-carrier protein] <=> Acetoacetyl-[acp]. Acetyl-CoA + Malonyl-[acyl-carrier protein] <=> Acetoacetyl-[acp] + CoA + CO2 (R10707, EC 2.3.1.180). Catalysed by 3-oxoacyl-[acyl-carrier-protein] synthase III: CW732_02660, CW732_07285, CW732_08505.

[Reaction sequence 28]
Step 1: D-Glucose 1-phosphate <=> dTDP-glucose. dTTP + D-Glucose 1-phosphate <=> Diphosphate + dTDP-glucose (R02328, EC 2.7.7.24). Catalysed by glucose-1-phosphate thymidylyltransferase: rfbA (CW732_03170), CW732_03460.
Step 2: dTDP-glucose <=> dTDP-4-oxo-6-deoxy-D-glucose. dTDP-glucose <=> dTDP-4-oxo-6-deoxy-D-glucose + H2O (R06513, EC 4.2.1.46). Catalysed by dTDP-glucose 4,6-dehydratase: rfbB (CW732_03165), CW732_03310.
Step 3: dTDP-4-oxo-6-deoxy-D-glucose <=> dTDP-4-dehydro-beta-L-rhamnose (R06514, EC 5.1.3.13). Catalysed by dTDP-4-dehydrorhamnose 3,5-epimerase: rfbC (CW732_03175).
Step 4: dTDP-4-dehydro-beta-L-rhamnose <=> dTDP-L-rhamnose. dTDP-L-rhamnose + NADP+ <=> dTDP-4-dehydro-beta-L-rhamnose + NADPH + H+ (R02777, EC 1.1.1.133). Catalysed by dTDP-4-dehydrorhamnose reductase: rfbD (CW732_03180).

[Reaction sequence 29]
Step 1: Octanoyl-[acp] <=> [Lipoyl-carrier protein E2]-N6-octanoyl-L-lysine. Octanoyl-[acp] + Lipoyl-carrier protein E2 <=> [Lipoyl-carrier protein E2]-N6-octanoyl-L-lysine + Acyl-carrier protein (R12427, EC 2.3.1.181). Catalysed by lipoyl(octanoyl) transferase: CW732_00025.
Step 2: [Lipoyl-carrier protein E2]-N6-octanoyl-L-lysine <=> Enzyme N6-(dihydrolipoyl)lysine. [Lipoyl-carrier protein E2]-N6-octanoyl-L-lysine + [Fe-S] cluster scaffold protein carrying a [4Fe-4S]2+ cluster + 2 S-Adenosyl-L-methionine + 2 Reduced [2Fe-2S] ferredoxin + 8 H+ <=> Enzyme N6-(dihydrolipoyl)lysine + [Fe-S] cluster scaffold protein + 2 Hydrogen sulfide + 4 Fe2+ + 2 L-Methionine + 2 5'-Deoxyadenosine + 2 Oxidized [2Fe-2S] ferredoxin (R12423, EC 2.8.1.8). Catalysed by lipoyl synthase: lipA (CW732_07120).
Step 3: From the substrate of step 1: Octanoyl-[acp] <=> [Glycine cleavage system H]-N6-octanoyl-L-lysine. Octanoyl-[acp] + Glycine cleavage system H <=> [Glycine cleavage system H]-N6-octanoyl-L-lysine + Acyl-carrier protein (R12428, EC 2.3.1.181). Catalysed by lipoyl(octanoyl) transferase: CW732_00025.
Step 4: [Glycine cleavage system H]-N6-octanoyl-L-lysine <=> Dihydrolipoylprotein. [Glycine cleavage system H]-N6-octanoyl-L-lysine + [Fe-S] cluster scaffold protein carrying a [4Fe-4S]2+ cluster + 2 S-Adenosyl-L-methionine + 2 Reduced [2Fe-2S] ferredoxin + 8 H+ <=> Dihydrolipoylprotein + [Fe-S] cluster scaffold protein + 2 Hydrogen sulfide + 4 Fe2+ + 2 L-Methionine + 2 5'-Deoxyadenosine + 2 Oxidized [2Fe-2S] ferredoxin (R12424, EC 2.8.1.8). Catalysed by lipoyl synthase: lipA.

[Reaction sequence 30]
Step 1: L-Ornithine <=> L-Glutamate 5-semialdehyde. L-Ornithine + 2-Oxoglutarate <=> L-Glutamate 5-semialdehyde + L-Glutamate (R00667, EC 2.6.1.13). Catalysed by ornithine--oxo-acid transaminase: rocD (CW732_14360).
Step 2: L-Glutamate 5-semialdehyde <=> (S)-1-Pyrroline-5-carboxylate. L-Glutamate 5-semialdehyde <=> (S)-1-Pyrroline-5-carboxylate + H2O (R03314). Non-enzymatic.
Step 3: (S)-1-Pyrroline-5-carboxylate <=> L-Proline. L-Proline + NAD+ <=> (S)-1-Pyrroline-5-carboxylate + NADH + H+ (R01248, EC 1.5.1.2). Catalysed by pyrroline-5-carboxylate reductase: proC (CW732_02765), proC (CW732_06075). Alternatively: L-Proline + NADP+ <=> (S)-1-Pyrroline-5-carboxylate + NADPH + H+ (R01251, EC 1.5.1.2). Catalysed by pyrroline-5-carboxylate reductase: proC.
Step 4: L-Proline <=> (S)-1-Pyrroline-5-carboxylate. L-Proline + Quinone <=> (S)-1-Pyrroline-5-carboxylate + Hydroquinone (R01253, EC 1.5.5.2). Catalysed by proline dehydrogenase: CW732_13545.

[Reaction sequence 31]
Step 1: GMP <=> Guanosine. GMP + H2O <=> Guanosine + Orthophosphate (R01227, EC 3.1.3.5). Catalysed by 5'-nucleotidase: CW732_10370; 5'/3'-nucleotidase: CW732_05805.
Step 2: Guanosine <=> Guanine. Guanosine + Orthophosphate <=> Guanine + alpha-D-Ribose 1-phosphate (R02147, EC 2.4.2.1). Catalysed by purine-nucleoside phosphorylase: CW732_05610; purine-nucleoside phosphorylase: deoD (CW732_10585).
Step 3: Guanine <=> Xanthine. Guanine + H2O <=> Xanthine + Ammonia (R01676, EC 3.5.4.3). Catalysed by guanine deaminase: CW732_05710.
Step 4: Xanthine <=> Urate. Xanthine + NAD+ + H2O <=> Urate + NADH + H+ (R02103, EC 1.17.1.4). Catalysed by xanthine dehydrogenase small subunit: CW732_05705; xanthine dehydrogenase large subunit: CW732_05700.

[Reaction sequence 32]
Step 1: UDP-N-acetyl-alpha-D-glucosamine <=> UDP-N-acetyl-2-amino-2-deoxy-D-glucuronate. UDP-N-acetyl-alpha-D-glucosamine + 2 NAD+ + H2O <=> UDP-N-acetyl-2-amino-2-deoxy-D-glucuronate + 2 NADH + 2 H+ (R00421, EC 1.1.1.136). Catalysed by UDP-N-acetyl-D-glucosamine/UDP-N-acetyl-D-galactosamine dehydrogenase: CW732_03160.
Step 2: UDP-N-acetyl-2-amino-2-deoxy-D-glucuronate <=> UDP-N-acetyl-D-galactosaminuronic acid (R08706, EC 5.1.3.45). Catalysed by UDP-N-acetylglucosamine/UDP-N-acetyl-alpha-D-glucosaminouronate 4-epimerase: CW732_03155.
Step 3: From the substrate of step 1: UDP-N-acetyl-alpha-D-glucosamine <=> UDP-N-acetyl-D-galactosamine (R00418, EC 5.1.3.7). Catalysed by UDP-N-acetylglucosamine/UDP-N-acetyl-alpha-D-glucosaminouronate 4-epimerase: CW732_03155.
Step 4: UDP-N-acetyl-D-galactosamine <=> UDP-N-acetyl-D-galactosaminuronic acid. UDP-N-acetyl-D-galactosamine + 2 NAD+ + H2O <=> UDP-N-acetyl-D-galactosaminuronic acid + 2 NADH + 2 H+ (R06894, EC 1.1.1.-). Catalysed by UDP-N-acetyl-D-glucosamine/UDP-N-acetyl-D-galactosamine dehydrogenase: CW732_03160.

[Reaction sequence 33]
Step 1: Lycopene <=> gamma-Carotene (R05341, EC 5.5.1.19). Catalysed by lycopene beta-cyclase: CW732_09550.
Step 2: gamma-Carotene <=> beta-Carotene (R03824, EC 5.5.1.19). Catalysed by lycopene beta-cyclase: CW732_09550.
Step 3: beta-Carotene => beta-Cryptoxanthin. beta-Carotene + 2 Reduced ferredoxin + H+ + Oxygen <=> beta-Cryptoxanthin + 2 Oxidized ferredoxin + H2O (R07558, EC 1.14.15.24). Catalysed by beta-carotene 3-hydroxylase: CW732_09555.
Step 4: beta-Cryptoxanthin => Zeaxanthin. beta-Cryptoxanthin + 2 Reduced ferredoxin + H+ + Oxygen <=> Zeaxanthin + 2 Oxidized ferredoxin + H2O (R07559, EC 1.14.15.24). Catalysed by beta-carotene 3-hydroxylase: CW732_09555.

[Reaction sequence 34]
Step 1: 3-Phospho-D-glycerate <=> 3-Phosphonooxypyruvate. 3-Phospho-D-glycerate + NAD+ <=> 3-Phosphonooxypyruvate + NADH + H+ (R01513, EC 1.1.1.95). Catalysed by D-3-phosphoglycerate dehydrogenase / 2-oxoglutarate reductase: CW732_05015, CW732_13630.
Step 2: 3-Phosphonooxypyruvate <=> O-Phospho-L-serine. O-Phospho-L-serine + 2-Oxoglutarate <=> 3-Phosphonooxypyruvate + L-Glutamate (R04173, EC 2.6.1.52). Catalysed by phosphoserine aminotransferase: CW732_13625.
Step 3: O-Phospho-L-serine <=> L-Serine. O-Phospho-L-serine + H2O <=> L-Serine + Orthophosphate (R00582, EC 3.1.3.3). Catalysed by phosphoserine phosphatase: serB (CW732_12070).

[Reaction sequence 35]
Step 1: Dimethylallyl diphosphate + Isopentenyl diphosphate <=> Geranyl diphosphate. Dimethylallyl diphosphate + Isopentenyl diphosphate <=> Diphosphate + Geranyl diphosphate (R01658, EC 2.5.1.1). Catalysed by geranylgeranyl diphosphate synthase, type II: CW732_05270.
Step 2: Geranyl diphosphate + Isopentenyl diphosphate <=> trans,trans-Farnesyl diphosphate. Geranyl diphosphate + Isopentenyl diphosphate <=> Diphosphate + trans,trans-Farnesyl diphosphate (R02003, EC 2.5.1.10). Catalysed by geranylgeranyl diphosphate synthase, type II: CW732_05270.
Step 3: trans,trans-Farnesyl diphosphate + Isopentenyl diphosphate <=> Geranylgeranyl diphosphate. trans,trans-Farnesyl diphosphate + Isopentenyl diphosphate <=> Diphosphate + Geranylgeranyl diphosphate (R02061, EC 2.5.1.29). Catalysed by geranylgeranyl diphosphate synthase, type II: CW732_05270.

[Reaction sequence 36]
Step 1: L-Glutamate <=> L-Glutamyl 5-phosphate. ATP + L-Glutamate <=> ADP + L-Glutamyl 5-phosphate (R00239, EC 2.7.2.11). Catalysed by glutamate 5-kinase: proB (CW732_06070).
Step 2: L-Glutamyl 5-phosphate <=> L-Glutamate 5-semialdehyde. L-Glutamate 5-semialdehyde + Orthophosphate + NADP+ <=> L-Glutamyl 5-phosphate + NADPH + H+ (R03313, EC 1.2.1.41). Catalysed by glutamate-5-semialdehyde dehydrogenase: CW732_06065.
Step 3: L-Glutamate 5-semialdehyde <=> (S)-1-Pyrroline-5-carboxylate. L-Glutamate 5-semialdehyde <=> (S)-1-Pyrroline-5-carboxylate + H2O (R03314). Non-enzymatic.
Step 4: (S)-1-Pyrroline-5-carboxylate <=> L-Proline. Reaction R01251 (proC), as in step 3 of reaction sequence 30.

[Reaction sequence 37]
Step 1: Phosphatidate <=> CDP-diacylglycerol. CTP + Phosphatidate <=> Diphosphate + CDP-diacylglycerol (R01799, EC 2.7.7.41). Catalysed by phosphatidate cytidylyltransferase: CW732_19010.
Step 2: CDP-diacylglycerol <=> Phosphatidylserine. CDP-diacylglycerol + L-Serine <=> CMP + Phosphatidylserine (R01800, EC 2.7.8.8). Catalysed by CDP-diacylglycerol---serine O-phosphatidyltransferase: CW732_09160.
Step 3: Phosphatidylserine <=> Phosphatidylethanolamine. Phosphatidylserine <=> Phosphatidylethanolamine + CO2 (R02055, EC 4.1.1.65). Catalysed by phosphatidylserine decarboxylase: CW732_19015.

[Reaction sequence 38 (genes listed for only part of it)]
Step 1: D-Glucose 1-phosphate <=> UDP-glucose. Reaction R00289. No gene is listed for this step.
Step 2: UDP-glucose <=> Amylose. Reaction R00292. No gene is listed for this step.
Step 3: From the substrate of step 1: D-Glucose 1-phosphate <=> ADP-glucose. ATP + D-Glucose 1-phosphate <=> Diphosphate + ADP-glucose (R00948, EC 2.7.7.27). Catalysed by glucose-1-phosphate adenylyltransferase: CW732_14235.
Step 4: ADP-glucose <=> Amylose. ADP-glucose + Amylose <=> ADP + Amylose (R02421, EC 2.4.1.21). Catalysed by starch synthase: CW732_01775, CW732_14240.
Step 5: Amylose <=> Starch (R02110, EC 2.4.1.18). Catalysed by 1,4-alpha-glucan branching enzyme: CW732_14230.

[Reaction sequence 39]
Step 1: D-Fructose 6-phosphate <=> D-Mannose 6-phosphate. D-Mannose 6-phosphate <=> D-Fructose 6-phosphate (R00772, EC 5.3.1.8). Catalysed by mannose-6-phosphate isomerase: CW732_01075, CW732_05100.
Step 2: D-Mannose 6-phosphate <=> D-Mannose 1-phosphate (R01818, EC 5.4.2.8). Catalysed by phosphomannomutase: glmM (CW732_15535).
Step 3: D-Mannose 1-phosphate <=> GDP-mannose. GTP + D-Mannose 1-phosphate <=> Diphosphate + GDP-mannose (R00885, EC 2.7.7.13). Catalysed by mannose-1-phosphate guanylyltransferase: CW732_19045.

[Reaction sequence 40]
Step 1: UDP-glucose <=> UDP-glucuronate. UDP-glucose + H2O + 2 NAD+ <=> UDP-glucuronate + 2 NADH + 2 H+ (R00286, EC 1.1.1.22). Catalysed by UDPglucose 6-dehydrogenase: CW732_03275, CW732_03305.
Step 2: UDP-glucuronate <=> UDP-D-galacturonate (R01385, EC 5.1.3.6). Catalysed by UDP-glucuronate 4-epimerase: CW732_08735.

[Reaction sequence 41]
Step 1: UDP-glucose <=> UDP-alpha-D-galactose (R00291, EC 5.1.3.2). Catalysed by UDP-glucose 4-epimerase: galE (CW732_00285).
Step 2: UDP-alpha-D-galactose <=> UDP-alpha-D-galactofuranose (R00505, EC 5.4.99.9). Catalysed by UDP-galactopyranose mutase: glf (CW732_16345).

[Reaction sequence 42 (genes listed for only part of it)]
Step 1: GTP <=> Formamidopyrimidine nucleoside triphosphate. GTP + H2O <=> Formamidopyrimidine nucleoside triphosphate (R00428, EC 3.5.4.16). Catalysed by GTP cyclohydrolase IA: CW732_10105, folE (CW732_11615), CW732_17695.
Step 2: Formamidopyrimidine nucleoside triphosphate <=> 2,5-Diaminopyrimidine nucleoside triphosphate. Formamidopyrimidine nucleoside triphosphate + H2O <=> 2,5-Diaminopyrimidine nucleoside triphosphate + Formate (R05046, EC 3.5.4.16). Catalysed by GTP cyclohydrolase IA: CW732_10105, folE, CW732_17695.
Step 3: 2,5-Diaminopyrimidine nucleoside triphosphate <=> 2,5-Diamino-6-(5'-triphosphoryl-3',4'-trihydroxy-2'-oxopentyl)-amino-4-oxopyrimidine (R05048, EC 3.5.4.16). Catalysed by GTP cyclohydrolase IA: CW732_10105, folE, CW732_17695.
Step 4: 2,5-Diamino-6-(5'-triphosphoryl-3',4'-trihydroxy-2'-oxopentyl)-amino-4-oxopyrimidine <=> 7,8-Dihydroneopterin 3'-triphosphate. 7,8-Dihydroneopterin 3'-triphosphate + H2O <=> 2,5-Diamino-6-(5'-triphosphoryl-3',4'-trihydroxy-2'-oxopentyl)-amino-4-oxopyrimidine (R04639, EC 3.5.4.16). Catalysed by GTP cyclohydrolase IA: CW732_10105, folE, CW732_17695.
Step 5: 7,8-Dihydroneopterin 3'-triphosphate <=> Dihydroneopterin phosphate. Reaction R04638. No gene is listed for this step.
Step 6: Dihydroneopterin phosphate <=> 7,8-Dihydroneopterin. Reaction R04621. No gene is listed for this step.
* Alternative to steps 5-6: 7,8-Dihydroneopterin 3'-triphosphate <=> 7,8-Dihydroneopterin. 7,8-Dihydroneopterin 3'-triphosphate + 3 H2O <=> 7,8-Dihydroneopterin + 3 Orthophosphate (R04620, EC 3.1.3.1). Catalysed by alkaline phosphatase D: CW732_14775.
Step 7: 7,8-Dihydroneopterin <=> 6-(Hydroxymethyl)-7,8-dihydropterin. 7,8-Dihydroneopterin <=> Glycolaldehyde + 6-(Hydroxymethyl)-7,8-dihydropterin (R03504, EC 4.1.2.25). Catalysed by 7,8-dihydroneopterin aldolase/epimerase/oxygenase: folB (CW732_03000).
Step 8: 6-(Hydroxymethyl)-7,8-dihydropterin <=> 6-Hydroxymethyl-7,8-dihydropterin diphosphate. Reaction R03503. No gene is listed for this step.
Step 9: From the product of step 7: 6-(Hydroxymethyl)-7,8-dihydropterin <=> Dihydropteroate. 6-(Hydroxymethyl)-7,8-dihydropterin + 4-Aminobenzoate <=> Dihydropteroate + H2O (R03066, EC 2.5.1.15). Catalysed by dihydropteroate synthase: folP (CW732_17615).
Step 10: From the product of step 8: 6-Hydroxymethyl-7,8-dihydropterin diphosphate <=> Dihydropteroate. 6-Hydroxymethyl-7,8-dihydropterin diphosphate + 4-Aminobenzoate <=> Diphosphate + Dihydropteroate (R03067, EC 2.5.1.15). Catalysed by dihydropteroate synthase: folP.
Step 11: Dihydropteroate <=> Dihydrofolate. ATP + Dihydropteroate + L-Glutamate <=> ADP + Orthophosphate + Dihydrofolate (R02237, EC 6.3.2.12, 6.3.2.17). Catalysed by dihydrofolate synthase / folylpolyglutamate synthase: CW732_19250.

Name of this pathway: Metabolic pathways - Olleya sp. Bg11-27
KEGG pathway oll01100
